One subsystem of Path2Models BMID000000142499, a genome-scale metabolic model of Candidatus Kinetoplastibacterium galatii TCC219: 3 reactions and 3 genes.
The model assigns no subsystems; reactions are grouped by the KEGG pathway of their KEGG reaction, so a group may be only a fragment of its pathway. Arrows are two-way because the pipeline did not curate directions.

1. L-tyrosine:2-oxoglutarate aminotransferase, EC 2.6.1.1, 2.6.1.5, 2.6.1.57, 2.6.1.9
   2-oxoglutarate + L-tyrosine zwitterion <=> 3-(4-hydroxyphenyl)pyruvate + L-glutamate  (intracellular)
   Genes: ST1E_0251 or ST1E_0771 or ST1E_0535
   KEGG R00734

2. L-Tyrosine:oxygen oxidoreductase (deaminating), EC 1.4.3.2
   H(+) + H2O + dioxygen + L-tyrosine zwitterion <=> H(+) + NH4(+) + 3-(4-hydroxyphenyl)pyruvate + hydrogen peroxide  (intracellular)
   Genes: ST1E_0251 or ST1E_0535 or ST1E_0771
   KEGG R00729

3. L-tyrosine:pyruvate aminotransferase, EC 2.6.1.58
   pyruvate + L-tyrosine zwitterion <=> 3-(4-hydroxyphenyl)pyruvate + L-alanine zwitterion  (intracellular)
   Genes: ST1E_0251 or ST1E_0535 or ST1E_0771
   KEGG R09254

Genes: ST1E_0251, ST1E_0771, ST1E_0535

Subsystem: Tyrosine metabolism